SRR9275038.asm1 (Gibbons-Lab/2021_microbiome_course_data), a genome-scale metabolic model of an organism or community that the file does not name: subsystems with one or two reactions
The model file names no subsystems; reactions are grouped by the subsystem or pathway that their identifiers have in BiGG, VMH, KEGG or MetaCyc, so a group may be only a fragment of its pathway.

Pantothenate and CoA biosynthesis
- 2-Dehydropantoate <-> 3-Methyl-2-oxobutanoate + Formaldehyde in the cytosol. 2-dehydropantoate formaldehyde-lyase (3-methyl-2-oxobutanoate-forming) (EC 2.1.2.11, 4.1.2.12), no gene assigned.

Benzoate degradation
- Coenzyme A + 3-Oxoadipyl-CoA -> Acetyl-CoA + Succinyl-CoA in the cytosol. 3-oxoadipyl-CoA thiolase (EC 2.3.1.16, 2.3.1.174), no gene assigned.
- 4-Carboxymuconolactone + H+ -> 5-Oxo-4,5-dihydrofuran-2-acetate + CO2 in the cytosol. 4 carboxymuconolactone decarboxylase (EC 4.1.1.44), encoded by k141_57_52.

Aminosugars metabolism
- N-Acetyl-D-glucosamine 6-phosphate <-> N-Acetyl-D-glucosamine 1-phosphate in the cytosol. Phosphoacetylglucosamine mutase (EC 5.4.2.3), encoded by k141_31_5.

Riboflavin metabolism
- FMN C17H19N4O9P + H2O -> Phosphate + Riboflavin C17H20N4O6 in the cytosol. Acid phosphatase (FMN) (EC 3.1.3.102, 3.1.3.2), encoded by k141_43_221 or k141_61_134.
- 2 5 Diamino 6 hydroxy 4 5 phosphoribosylamino pyrimidine + H2O + H+ -> 5-Amino-6-(5'-phosphoribosylamino)uracil + Ammonium in the cytosol. Diaminohydroxyphosphoribosylaminopyrimidine deaminase, encoded by k141_61_152.

Selenoamino acid metabolism
- O-Acetyl-L-serine + Selenide -> Acetate + Selenocysteine in the cytosol. O3-Acetyl-L-serine acetate-lyase (adding hydrogen sulfide), cytosol (EC 2.5.1.47), encoded by k141_61_232.
- Nicotinamide adenine dinucleotide phosphate - reduced + Selenocysteine -> L-Alanine + Nicotinamide adenine dinucleotide phosphate + Selenide in the cytosol. Selenocysteine lyase (nadph), encoded by k141_35_111.

Nucleotides
- DAMP + DATP <-> 2 DADP in the cytosol. Adenylate kinase (d form), encoded by k141_61_86.
- ADPglucose + H2O -> AMP + D-Glucose 1-phosphate + 2 H+ in the cytosol. ADPglucose diphosphatase (EC 3.6.1.13, 3.6.1.21, 3.6.1.9), encoded by k141_35_144.

Amino acid metabolism: Cysteine and Methionine metabolism
- O Acetyl L homoserine + Hydrogen sulfide -> Acetate + L-Homocysteine + H+ in the cytosol. O-aceytlhomoserine thiol lyase, encoded by k141_34_70 or k141_61_155.

IMP Biosynthesis
- 5-amino-1-(5-phospho-D-ribosyl)imidazole + CO2 <-> 5-amino-1-(5-phospho-D-ribosyl)imidazole-4-carboxylate + H+ in the cytosol. Phosphoribosylaminoimidazole carboxylase (EC 4.1.1.21), encoded by k141_61_258 or k141_61_259 or (k141_61_258 and k141_61_259).

Stickland Reaction
- (S)-3-Methyl-2-oxopentanoate + L-Glutamate <-> 2-Oxoglutarate + L-Isoleucine in the cytosol. Branched-chain-amino-acid transaminase, encoded by k141_35_78 or k141_51_84.
- 2-Oxoglutarate + D-Alanine <-> D-Glutamate + Pyruvate in the cytosol. D-alanine transaminase (EC 2.6.1.21), encoded by k141_46_25.

Glycerolipid metabolism
- D-Glyceraldehyde + H+ + Nicotinamide adenine dinucleotide phosphate - reduced <-> Glycerol + Nicotinamide adenine dinucleotide phosphate in the cytosol. Alcohol dehydrogenase  glycerol  NADP (EC 1.1.1.2, 1.1.1.21, 1.1.1.372, 1.1.1.72), encoded by k141_43_49 or k141_46_97 or k141_57_71 or k141_61_137 or k141_61_63.

Other Amino Acid Metabolism
- Acetamide + H2O -> Acetate + Ammonium in the cytosol. Amidase (EC 3.5.1.4), encoded by k141_46_47.
- Choline + Nicotinamide adenine dinucleotide -> Betaine aldehyde + H+ + Nicotinamide adenine dinucleotide - reduced in the cytosol. Choline dehydrogenase (EC 1.1.1.1), encoded by k141_61_137 or k141_61_63.

Phenylalanine, tyrosine and tryptophan biosynthesis
- Chorismate + Ammonium -> Anthranilate + H2O + H+ + Pyruvate in the cytosol. Anthranilate synthase 2 (EC 4.1.3.27), encoded by k141_35_33 or k141_51_46 or (k141_35_33 and k141_51_46).

Cofactor and Prosthetic Group Biosynthesis, Pantothenate and CoA Biosynthesis
- ATP + H+ + Pantetheine 4'-phosphate -> Dephospho-CoA + Diphosphate in the cytosol. ATP:pantetheine-4'-phosphate adenylyltransferase (EC 2.7.7.3), encoded by k141_29_31.

Alanine, aspartate and glutamate metabolism
- L-Aspartate + H+ -> L-Alanine + CO2 in the cytosol. Aspartate 4-decarboxylase (EC 4.1.1.12), encoded by k141_55_32.

Cell Envelope Biosynthesis, Cellulose Metabolism
- Cellobiose + H2O -> 2 D-Glucose in the periplasm. Beta glucosidase  periplasmic, encoded by k141_55_10.

Cellulose Metabolism
- Cellobiose + Phosphate <-> D-Glucose 1-phosphate + D-Glucose in the cytosol. Cellobiose phosphorylase (EC 2.4.1.20), encoded by k141_61_184.

Carbon metabolism
- Carbon monoxide + 2 Oxidized ferredoxin + H2O <-> CO2 + 2 Reduced ferredoxin + 2 H+ in the cytosol. MNXR26399, no gene assigned.

Heavy Metal Tolerance
- Copper [cytosol] + H+ [periplasm] + Potassium [periplasm] -> Copper [periplasm] + H+ [cytosol] + Potassium [cytosol]. Copper  Cu2  transport out via proton antiport  periplasm, encoded by k141_43_97.

One carbon pool by folate
- 7,8-Dihydrofolate + H+ + Nicotinamide adenine dinucleotide - reduced -> Nicotinamide adenine dinucleotide + 5,6,7,8-Tetrahydrofolate in the cytosol. Dihydrofolate reductase (NAD+) (EC 1.5.1.3), encoded by k141_61_132.
- S Aminomethyldihydrolipoylprotein CH6NS2X + 5,6,7,8-Tetrahydrofolate -> Dihydrolipolprotein H2S2X + 5,10-Methylenetetrahydrofolate + Ammonium in the cytosol. Glycine cleavage complex (EC 2.1.2.10), encoded by k141_31_58.

Alternate Carbon, Ascorbate and Aldarate Metabolism
- 2,5-diketo-D-gluconate + H+ + Nicotinamide adenine dinucleotide phosphate - reduced -> 2-Dehydro-D-gluconate + Nicotinamide adenine dinucleotide phosphate in the cytosol. 2 5 diketo D gluconate reductase, encoded by k141_43_49.
- D-Glucuronate + H2O + Nicotinamide adenine dinucleotide <-> D-Glucarate + 2 H+ + Nicotinamide adenine dinucleotide - reduced in the cytosol. Glucoronate dehydrogenase, no gene assigned.

NAD Metabolism
- Deamino-NAD+ + H2O -> AMP + 2 H+ + Nicotinate D-ribonucleotide in the cytosol. Deamino-NAD+ nucleotidohydrolase (EC 3.6.1.22, 3.6.1.9), encoded by k141_31_60.
- ATP + Deamino-NAD+ + L-Glutamine + H2O -> AMP + L-Glutamate + H+ + Nicotinamide adenine dinucleotide + Diphosphate in the cytosol. Nicotinate-mononucleotide adenylyltransferase (EC 6.3.5.1), encoded by k141_43_223.

Pyrimidine catabolism
- 5,6-dihydrouracil + Nicotinamide adenine dinucleotide phosphate <-> H+ + Nicotinamide adenine dinucleotide phosphate - reduced + Uracil in the cytosol. Dihydrouracil dehydrogenase (NADP) (EC 1.3.1.2), encoded by k141_35_57 or (k141_35_57 and k141_51_65).

Fatty Acid Degradation
- ATP + Coenzyme A + Tetradecanoate (n-C14:0) -> AMP + Diphosphate + Tetradecanoyl-CoA (n-C14:0CoA) in the cytosol. Fatty acid  CoA ligase  tetradecanoate, encoded by k141_35_100 or k141_35_43 or k141_35_48 or k141_46_89.
- (R)-3-Hydroxybutyryl-CoA + H2O -> (R)-3-Hydroxybutanoate + Coenzyme A + H+ in the cytosol. R hydroxy acyl CoA thioesterase  C40, encoded by k141_61_148.

Methane metabolism
- Formate + Nicotinamide adenine dinucleotide -> CO2 + Nicotinamide adenine dinucleotide - reduced in the cytosol. Formate dehydrogenase (EC 1.2.1.2), encoded by k141_61_52.

Cholesterol metabolism
- Farnesyl diphosphate + Isopentenyl diphosphate -> Geranylgeranyl diphosphate + Diphosphate in the cytosol. Farnesyltranstransferase (EC 2.5.1.29), encoded by k141_43_198 or k141_43_24.

Lysine degradation
- Glutaryl-CoA mitochondria <-> Crotonoyl-CoA + CO2 + H+ in the cytosol. GCDH, no gene assigned.
- 2 Oxoadipate + Lipoamide + H+ -> S-Glutaryldihydrolipoamide + CO2 in the cytosol. OGDE1, no gene assigned.

Glucan Metabolism
- Beta-1,3/1,4-glucan (Barley, n=4, Glc beta1->3,4 Glc) + 3 H2O -> 4 D-Glucose in the cytosol. Glucan hydrolysis by beta-1,4- and beta-1,3 glucosidase, encoded by k141_55_10 or k141_55_4.
- Beta-1,3/1,4-glucan (Barley, n=6, Glc beta1->3,4 Glc) + 5 H2O -> 6 D-Glucose in the cytosol. Glucan hydrolysis by beta-1,4- and beta-1,3 glucosidase, encoded by k141_55_10 or k141_55_4.

Putative Transporters
- 4-Aminobutanoate [cytosol] + L-Glutamate [extracellular space] <-> 4-Aminobutanoate [extracellular space] + L-Glutamate [cytosol]. 4-aminobutyrate/glutamate antiport, encoded by k141_31_3.

Hydrogen production
- H+ + Nicotinamide adenine dinucleotide phosphate - reduced <-> Hydrogen + Nicotinamide adenine dinucleotide phosphate in the cytosol. Bidirectional [NiFe] Hydrogenase (EC 1.12.1.3, 1.12.1.5), no gene assigned.

Sulfite metabolism
- Mercaptopyruvate + Sulfite -> Pyruvate + Thiosulfate in the cytosol. 3-Mercaptopyruvate:Cyanide Sulfurtransferase, no gene assigned.

Citrate cycle (TCA cycle)
- Isocitrate + Nicotinamide adenine dinucleotide <-> 2-Oxoglutarate + CO2 + Nicotinamide adenine dinucleotide - reduced in the cytosol. Isocitrate dehydrogenase (NAD) (EC 1.1.1.286, 1.1.1.41), encoded by k141_31_53.

Lipids
- Acetyl-CoA + 17 H+ + 6 Malonyl CoA + 12 Nicotinamide adenine dinucleotide phosphate - reduced -> 6 CO2 + 7 Coenzyme A + 5 H2O + 12 Nicotinamide adenine dinucleotide phosphate + Tetradecanoate (n-C14:0) in the cytosol. B-ketoacyl synthetase (n-C14:0) (EC 2.3.1.41), encoded by k141_57_161.

Fatty acid elongation
- Acetyl-CoA + 20 H+ + 7 Malonyl CoA + 14 Nicotinamide adenine dinucleotide phosphate - reduced -> 7 CO2 + 8 Coenzyme A + 6 H2O + Hexadecanoate (n-C16:0) + 14 Nicotinamide adenine dinucleotide phosphate in the cytosol. B-ketoacyl synthetase (palmitate, n-C16:0) (EC 2.3.1.41, 2.3.1.85), encoded by k141_57_161.

L-alpha-aminoadipic acid (L-AAA) biosynthesis
- 2-Oxoglutarate + L-Lysine <-> L 2 Aminoadipate 6 semialdehyde + L-Glutamate in the cytosol. R00457, no gene assigned.

Laminarine Metabolism
- H2O + Laminaribiose -> 2 D-Glucose in the cytosol. Laminaribiase, encoded by k141_55_10 or k141_55_4.

Alternate Carbon
- D-Mannose <-> D-Glucose in the cytosol. Manose epimerase, encoded by k141_51_108.

Terpenoid backbone biosynthesis
- 2-C-methyl-D-erythritol 2,4-cyclodiphosphate + Reduced ferredoxin + H+ <-> Oxidized ferredoxin + 1-hydroxy-2-methyl-2-(E)-butenyl 4-diphosphate + H2O in the cytosol. MECDPDH4E, encoded by k141_43_21.
- 2-C-methyl-D-erythritol 2,4-cyclodiphosphate + Nicotinamide adenine dinucleotide phosphate - reduced -> 1-hydroxy-2-methyl-2-(E)-butenyl 4-diphosphate + H2O + Nicotinamide adenine dinucleotide phosphate in the cytosol. 2C-methyl-D-erythritol 2,4 cyclodiphosphate dehydratase, encoded by k141_43_21.

Cysteine and methionine metabolism
- L-Methionine <-> D-Methionine in the cytosol. METRR, no gene assigned.

Mannitol Metabolism
- D-Mannitol + Nicotinamide adenine dinucleotide -> D-Fructose + H+ + Nicotinamide adenine dinucleotide - reduced in the cytosol. Mannitol dehydrogenase (fructose) (EC 1.1.1.11, 1.1.1.67), encoded by k141_61_59.
- D-Mannitol + Nicotinamide adenine dinucleotide <-> H+ + D-Mannose + Nicotinamide adenine dinucleotide - reduced in the cytosol. Mannitol dehydrogenase (EC 1.1.1.255), encoded by k141_61_59.

Cofactor biosynthesis: Folate biosynthesis
- 2 H+ + 5,10-Methylenetetrahydrofolate + Nicotinamide adenine dinucleotide phosphate - reduced -> 5-Methyltetrahydrofolate + Nicotinamide adenine dinucleotide phosphate in the cytosol. 5, 10 methylenetetrahydrofolate reductase NADPH (EC 1.5.1.20), encoded by k141_35_64.

Nicotinate and nicotinamide metabolism
- H+ + Nicotinate + 5-Phospho-alpha-D-ribose 1-diphosphate <-> Nicotinate D-ribonucleotide + Diphosphate in the cytosol. NAPRTase (rev) (EC 2.4.2.11), encoded by k141_29_29.

Channel-type facilitator
- Nitrite [cytosol] <-> Nitrite [extracellular space]. Nitrite transport, extracellular, no gene assigned.
- Zinc [extracellular space] -> Zinc [cytosol]. Cation Diffusion Facilitator (Cdf) Tcdb:2.A.4.2.3, encoded by k141_57_64.

beta-Alanine metabolism
- L-Carnosine + H2O -> Beta-Alanine + L-Histidine in the cytosol. Nalpha-(beta-alanyl)-L-histidine hydrolase IR, encoded by k141_57_170.

Other
- H+ + Ammonia <-> Ammonium in the cytosol. Ammomnium proton dissociation, spontaneous (no gene).

NO3 transport
- Nitrate [extracellular space] <-> Nitrate [cytosol]. Nitrate transport, extracellular, no gene assigned.

Biomass and maintenance functions
- ATP + H2O -> ADP + H+ + Phosphate in the cytosol. Nucleoside-triphosphatase (ATP) (EC 3.6.1.15, 3.6.1.3, 3.6.1.5, 3.6.1.8, 3.6.3.1, 3.6.3.10, 3.6.3.11, 3.6.3.12, 3.6.3.14, 3.6.3.15, 3.6.3.16, 3.6.3.17, 3.6.3.18, 3.6.3.19, 3.6.3.2, 3.6.3.20, 3.6.3.21, 3.6.3.22, 3.6.3.23, 3.6.3.24, 3.6.3.25, 3.6.3.26, 3.6.3.27, 3.6.3.28, 3.6.3.29, 3.6.3.3, 3.6.3.30, 3.6.3.31, 3.6.3.32, 3.6.3.33, 3.6.3.34, 3.6.3.35, 3.6.3.36, 3.6.3.37, 3.6.3.38, 3.6.3.39, 3.6.3.4, 3.6.3.40, 3.6.3.41, 3.6.3.42, 3.6.3.43, 3.6.3.44, 3.6.3.46, 3.6.3.47, 3.6.3.48, 3.6.3.49, 3.6.3.5, 3.6.3.50, 3.6.3.51, 3.6.3.52, 3.6.3.53, 3.6.3.54, 3.6.3.6, 3.6.3.7, 3.6.3.8, 3.6.3.9, 3.6.4.1, 3.6.4.10, 3.6.4.11, 3.6.4.12, 3.6.4.13, 3.6.4.2, 3.6.4.3, 3.6.4.4, 3.6.4.5, 3.6.4.6, 3.6.4.7, 3.6.4.8, 3.6.4.9), encoded by k141_41_30.
- ATP + H2O -> ADP + H+ + Phosphate in the cytosol. ATP maintenance requirement (EC 3.6.1.15, 3.6.1.3, 3.6.1.5), no gene assigned.

Ubiquinone and other terpenoid-quinone biosynthesis
- All-trans-Heptaprenyl diphosphate + Isopentenyl diphosphate -> All-trans-Octaprenyl diphosphate + Diphosphate in the cytosol. R05611, no gene assigned.

ORN transport
- ATP [cytosol] + H2O [cytosol] + Ornithine [extracellular space] -> ADP [cytosol] + H+ [cytosol] + Ornithine [cytosol] + Phosphate [cytosol]. Ornithine transport via ABC system (EC 3.6.3.21), encoded by k141_61_249.

Vitamin B6 metabolism
- 2-Oxoglutarate + Pyridoxamine 5'-phosphate -> D-Glutamate + Pyridoxal 5'-phosphate in the cytosol. P52O, no gene assigned.

TCA cycle
- ATP + Bicarbonate + Pyruvate -> ADP + H+ + Oxaloacetate + Phosphate in the cytosol. Pyruvate carboxylase (EC 6.4.1.1), encoded by k141_51_88.
- Dihydrolipoamide + Nicotinamide adenine dinucleotide -> H+ + Lipoamide + Nicotinamide adenine dinucleotide - reduced in the cytosol. Pyruvate dehydrogenase (dihydrolipoamide dehydrogenase) reversible (EC 1.8.1.4), encoded by k141_57_168.

Phenylalanine metabolism
- H2O + O2 + Phenethylamine -> Hydrogen peroxide + Ammonium + Phenylacetaldehyde in the cytosol. Phenethylamine oxidase (EC 1.4.3.21, 1.4.3.22, 1.4.3.4, 1.4.3.6), no gene assigned.

Pyruvate metabolism/TCA Reactions
- Bicarbonate + Phosphoenolpyruvate -> Oxaloacetate + Phosphate in the cytosol. Phosphoenolpyruvate carboxylase, encoded by k141_51_33.

Calvin cycle/Pentose phosphate pathway
- D-Fructose 6-phosphate + Phosphate -> Acetyl phosphate + D-Erythrose 4-phosphate + H2O in the cytosol. Phosphoketolase (fructose-6-phosphate utilizing), encoded by k141_35_138.

Propanoate metabolism
- ATP + Bicarbonate + Propanoyl-CoA -> ADP + H+ + (S)-Methylmalonyl-CoA + Phosphate in the cytosol. Propionyl-CoA carboxylase (EC 6.4.1.3), encoded by k141_29_2 or (k141_29_2 and k141_51_88).

Inorganic polyphosphates metabolism
- 47 GDP + Polyphosphate 50 -> 47 GTP + Inorganic triphosphate in the cytosol. Polyphosphate utilization  GDP dependent, encoded by k141_51_164.
- 47 ATP + Inorganic triphosphate <-> 47 ADP + Polyphosphate 50 in the cytosol. Polyphosphate kinase  PolyP synthesis, encoded by k141_51_164.

CoA Biosynthesis
- D-4'-Phosphopantothenate + ATP + L-Cysteine -> N-((R)-4-Phosphopantothenoyl)-L-cysteine + AMP + H+ + Diphosphate in the cytosol. 4'-Phosphopantothenate:L-cysteine ligase (EC 6.3.2.5), encoded by k141_61_225.

Translation
- Alpha-D-Ribose 5-phosphate + Uracil -> H2O + Pseudouridine 5 phosphate in the cytosol. Pseudouridylate synthase, encoded by k141_43_73 or k141_61_221.

Raffinose Metabolism
- H2O + Raffinose -> D-Fructose + Melibiose in the cytosol. Raffinose hydrolyzing enzyme (EC 3.2.1.26), encoded by k141_43_41.

Alternate Carbon source
- H2O + Raffinose -> D-Fructose + Melibiose in the periplasm. Raffinose hydrolase (EC 3.2.1.26), encoded by k141_43_41.

Oxidoreduction of electron transfer metabolites
- H+ + Nicotinamide adenine dinucleotide phosphate - reduced + Succinyl-CoA <-> Coenzyme A + Nicotinamide adenine dinucleotide phosphate + Succinic semialdehyde in the cytosol. Succinyl-coA reductase (NADPH) (EC 1.2.1.76), encoded by k141_61_63.

Phosphate and sulfur
- 3 H2O + Hydrogen sulfide + 3 Nicotinamide adenine dinucleotide phosphate <-> 5 H+ + 3 Nicotinamide adenine dinucleotide phosphate - reduced + Sulfite in the cytosol. Sulfite reductase  NADPH2 (EC 1.8.1.2), no gene assigned.

Thiamin Biosynthesis
- L-Cysteine + 1-deoxy-D-xylulose + L-Tyrosine -> 4-Hydroxy-benzyl alcohol + 4-Methyl-5-(2-hydroxyethyl)-thiazole + CO2 + H2O + 2 H+ + Ammonium + Pyruvate in the cytosol. THZSN, encoded by k141_51_124.

Tryptophan metabolism
- 2-Oxoglutarate + L-Tryptophan <-> L-Glutamate + Indolepyruvate in the cytosol. Tryptophan transaminase (EC 2.6.1.27), encoded by k141_29_12 or k141_29_61 or k141_55_32 or k141_57_27.

Aminosugar metabolism
- H2O + UDP-N-acetyl-D-glucosamine <-> N-Acetyl-D-mannosamine + H+ + UDP in the cytosol. UDP-N-acetyl-D-glucosamine 2-epimerase (Hydrolysis) (EC 3.2.1.183, 5.1.3.14, 5.1.3.7), encoded by k141_61_181.
- UDP-N-acetyl-D-glucosamine <-> UDP-N-acetyl-D-galactosamine in the cytosol. UDP-N-acetylglucosamine 4-epimerase (EC 5.1.3.2, 5.1.3.7), encoded by k141_61_135.

Peptidoglycan Metabolism
- Undecaprenyl-diphospho-N-acetylmuramoyl-L-alanyl-gamma-D-glutamyl-L-lysyl-D-alanyl-D-alanine + UDP-N-acetyl-D-glucosamine -> H+ + Undecaprenyl-diphospho-N-acetylmuramoyl-(N-acetylglucosamine)-L-alanyl-gamma-D-glutamyl-L-lysyl-D-alanyl-D-alanine + UDP in the cytosol. UDP-N-acetylglucosamine-N-acetylmuramyl-(pentapeptide)pyrophosphoryl-undecaprenol N-acetylglucosamine transferase (EC 2.4.1.227), encoded by k141_43_112.

Coenzymes and prosthetic groups
- 5-amino-1-(5-phospho-D-ribosyl)imidazole + H2O -> 4-Amino-5-hydroxymethyl-2-methylpyrimidine + Glycolaldehyde + 0.5 O2 + Phosphate in the cytosol. 4 amino 5 hydroxymethyl 2 methylpyrimidine synthetase, no gene assigned.